Purine catabolism in Eubacterium eligens ATCC 27750
Subsystem of AGORA 1.03 Eubacterium eligens ATCC 27750, a genome-scale metabolic model of Eubacterium eligens ATCC 27750. It holds 10 reactions and 5 genes.

- Adenosine + H2O + H+ => Inosine + Ammonium in the cytosol. Adenosine Deaminase (EC 3.5.4.4), encoded by g.1895.peg.1916.
- Inosine + phosphate <=> Hypoxanthine + alpha-D-Ribose 1-phosphate in the cytosol. Purine-Nucleoside Phosphorylase (Inosine) (EC 2.4.2.1, 2.4.2.15), encoded by g.1895.peg.2139.
- Deoxyinosine + phosphate <=> 2-Deoxy-D-ribose 1-phosphate + Hypoxanthine in the cytosol. Purine-Nucleoside Phosphorylase (Deoxyinosine) (EC 2.4.2.1, 2.4.2.4), encoded by g.1895.peg.2139.
- 2-deoxyadenosine + phosphate <=> 2-Deoxy-D-ribose 1-phosphate + Adenine in the cytosol. Purine-Nucleoside Phosphorylase (Deoxyadenosine) (EC 2.4.2.1), encoded by g.1895.peg.2139.
- Deoxyguanosine + phosphate <=> 2-Deoxy-D-ribose 1-phosphate + Guanine in the cytosol. Purine-Nucleoside Phosphorylase (Deoxyguanosine) (EC 2.4.2.1, 2.4.2.4), encoded by g.1895.peg.2139.
- Guanine + H2O + H+ => Ammonium + Xanthine in the cytosol. Guanine Deaminase (EC 3.5.4.3), encoded by g.1895.peg.1916.
- Diphosphate + Xanthosine 5-phosphate <=> 5-Phospho-alpha-D-ribose 1-diphosphate + Xanthine in the cytosol. Xanthine phosphoribosyltransferase, reversible, encoded by g.1895.peg.51 or g.1895.peg.597.
- Guanosine + phosphate <=> Guanine + alpha-D-Ribose 1-phosphate in the cytosol. Purine-Nucleoside Phosphorylase (Guanosine) (EC 2.4.2.1, 2.4.2.15), encoded by g.1895.peg.2139.
- H2O + IMP => Inosine + phosphate in the cytosol. 5-Nucleotidase (IMP) (EC 3.1.3.5, 3.1.3.99), no gene assigned.
- H2O + Ureidoglycine <=> Ammonium + (-)-Ureidoglycolate in the cytosol. Ureidoglycine aminohydrolase, encoded by g.1895.peg.743.

Genes: g.1895.peg.1916, g.1895.peg.2139, g.1895.peg.743, g.1895.peg.51, g.1895.peg.597